Model Exported from COBRA Toolbox (hongzhonglu/yeast_GEM_multi_omics_analysis): SLIME reaction (part 2 of 2)
Organism: Saccharomyces cerevisiae S288C
188 reactions.

94. triglyceride (1-18:1, 2-18:1, 3-18:0) [endoplasmic reticulum membrane] SLIME rxn (r_4029)
   triglyceride (1-18:1, 2-18:1, 3-18:0) → 0.887465 triglyceride backbone + 0.284483 C18:0 chain + 0.564934 C18:1 chain  (cytoplasm)
   Note: pseudo-reaction part of the SLIMEr formalism (PR #112); units in mg/gDWh

95. triglyceride (1-16:0, 2-16:1, 3-18:1) [endoplasmic reticulum membrane] SLIME rxn (r_4030)
   triglyceride (1-16:0, 2-16:1, 3-18:1) → 0.831358 triglyceride backbone + 0.256429 C16:0 chain + 0.254413 C16:1 chain + 0.282467 C18:1 chain  (cytoplasm)
   Note: pseudo-reaction part of the SLIMEr formalism (PR #112); units in mg/gDWh

96. triglyceride (1-16:0, 2-18:1, 3-18:1) [endoplasmic reticulum membrane] SLIME rxn (r_4031)
   triglyceride (1-16:0, 2-18:1, 3-18:1) → 0.859411 triglyceride backbone + 0.256429 C16:0 chain + 0.564934 C18:1 chain  (cytoplasm)
   Note: pseudo-reaction part of the SLIMEr formalism (PR #112); units in mg/gDWh

97. triglyceride (1-16:1, 2-16:1, 3-18:1) [endoplasmic reticulum membrane] SLIME rxn (r_4032)
   triglyceride (1-16:1, 2-16:1, 3-18:1) → 0.829342 triglyceride backbone + 0.508826 C16:1 chain + 0.282467 C18:1 chain  (cytoplasm)
   Note: pseudo-reaction part of the SLIMEr formalism (PR #112); units in mg/gDWh

98. triglyceride (1-16:1, 2-18:1, 3-18:1) [endoplasmic reticulum membrane] SLIME rxn (r_4033)
   triglyceride (1-16:1, 2-18:1, 3-18:1) → 0.857395 triglyceride backbone + 0.254413 C16:1 chain + 0.564934 C18:1 chain  (cytoplasm)
   Note: pseudo-reaction part of the SLIMEr formalism (PR #112); units in mg/gDWh

99. triglyceride (1-18:0, 2-16:1, 3-18:1) [endoplasmic reticulum membrane] SLIME rxn (r_4034)
   triglyceride (1-18:0, 2-16:1, 3-18:1) → 0.859411 triglyceride backbone + 0.254413 C16:1 chain + 0.284483 C18:0 chain + 0.282467 C18:1 chain  (cytoplasm)
   Note: pseudo-reaction part of the SLIMEr formalism (PR #112); units in mg/gDWh

100. triglyceride (1-18:0, 2-18:1, 3-18:1) [endoplasmic reticulum membrane] SLIME rxn (r_4035)
   triglyceride (1-18:0, 2-18:1, 3-18:1) → 0.887465 triglyceride backbone + 0.284483 C18:0 chain + 0.564934 C18:1 chain  (cytoplasm)
   Note: pseudo-reaction part of the SLIMEr formalism (PR #112); units in mg/gDWh

101. triglyceride (1-18:1, 2-16:1, 3-18:1) [endoplasmic reticulum membrane] SLIME rxn (r_4036)
   triglyceride (1-18:1, 2-16:1, 3-18:1) → 0.857395 triglyceride backbone + 0.254413 C16:1 chain + 0.564934 C18:1 chain  (cytoplasm)
   Note: pseudo-reaction part of the SLIMEr formalism (PR #112); units in mg/gDWh

102. triglyceride (1-18:1, 2-18:1, 3-18:1) [endoplasmic reticulum membrane] SLIME rxn (r_4037)
   triglyceride (1-18:1, 2-18:1, 3-18:1) → 0.885449 triglyceride backbone + 0.8474 C18:1 chain  (cytoplasm)
   Note: pseudo-reaction part of the SLIMEr formalism (PR #112); units in mg/gDWh

103. ceramide-1 (C24) [Golgi] SLIME rxn (r_4066)
   ceramide-1 (C24) → 0.652142 ceramide backbone + 0.284483 C18:0 chain + 0.368644 C24:0 chain  (cytoplasm)
   Note: pseudo-reaction part of the SLIMEr formalism (PR #112); units in mg/gDWh

104. ceramide-1 (C26) [Golgi] SLIME rxn (r_4067)
   ceramide-1 (C26) → 0.680196 ceramide backbone + 0.284483 C18:0 chain + 0.396698 C26:0 chain  (cytoplasm)
   Note: pseudo-reaction part of the SLIMEr formalism (PR #112); units in mg/gDWh

105. ceramide-2 (C24) [Golgi] SLIME rxn (r_4068)
   ceramide-2 (C24) → 0.668141 ceramide backbone + 0.284483 C18:0 chain + 0.368644 C24:0 chain  (cytoplasm)
   Note: pseudo-reaction part of the SLIMEr formalism (PR #112); units in mg/gDWh

106. ceramide-2 (C26) [Golgi] SLIME rxn (r_4069)
   ceramide-2 (C26) → 0.696195 ceramide backbone + 0.284483 C18:0 chain + 0.396698 C26:0 chain  (cytoplasm)
   Note: pseudo-reaction part of the SLIMEr formalism (PR #112); units in mg/gDWh

107. ceramide-2' (C24) [Golgi] SLIME rxn (r_4070)
   ceramide-2' (C24) → 0.668141 ceramide backbone + 0.284483 C18:0 chain + 0.368644 C24:0 chain  (cytoplasm)
   Note: pseudo-reaction part of the SLIMEr formalism (PR #112); units in mg/gDWh

108. ceramide-2' (C26) [Golgi] SLIME rxn (r_4071)
   ceramide-2' (C26) → 0.696195 ceramide backbone + 0.284483 C18:0 chain + 0.396698 C26:0 chain  (cytoplasm)
   Note: pseudo-reaction part of the SLIMEr formalism (PR #112); units in mg/gDWh

109. ceramide-3 (C24) [Golgi] SLIME rxn (r_4072)
   ceramide-3 (C24) → 0.684141 ceramide backbone + 0.284483 C18:0 chain + 0.368644 C24:0 chain  (cytoplasm)
   Note: pseudo-reaction part of the SLIMEr formalism (PR #112); units in mg/gDWh

110. ceramide-3 (C26) [Golgi] SLIME rxn (r_4073)
   ceramide-3 (C26) → 0.712194 ceramide backbone + 0.284483 C18:0 chain + 0.396698 C26:0 chain  (cytoplasm)
   Note: pseudo-reaction part of the SLIMEr formalism (PR #112); units in mg/gDWh

111. ceramide-4 (C24) [Golgi] SLIME rxn (r_4074)
   ceramide-4 (C24) → 0.70014 ceramide backbone + 0.284483 C18:0 chain + 0.368644 C24:0 chain  (cytoplasm)
   Note: pseudo-reaction part of the SLIMEr formalism (PR #112); units in mg/gDWh

112. ceramide-4 (C26) [Golgi] SLIME rxn (r_4075)
   ceramide-4 (C26) → 0.728194 ceramide backbone + 0.284483 C18:0 chain + 0.396698 C26:0 chain  (cytoplasm)
   Note: pseudo-reaction part of the SLIMEr formalism (PR #112); units in mg/gDWh

113. phytosphingosine [endoplasmic reticulum] SLIME rxn (r_4076)
   phytosphingosine → 0.317513 long-chain base backbone + 0.284483 C18:0 chain  (cytoplasm)
   Note: pseudo-reaction part of the SLIMEr formalism (PR #112); units in mg/gDWh

114. phytosphingosine 1-phosphate [endoplasmic reticulum] SLIME rxn (r_4077)
   phytosphingosine 1-phosphate → 0.397493 long-chain base phosphate backbone + 0.284483 C18:0 chain  (cytoplasm)
   Note: pseudo-reaction part of the SLIMEr formalism (PR #112); units in mg/gDWh

115. sphinganine [endoplasmic reticulum] SLIME rxn (r_4078)
   sphinganine → 0.302521 long-chain base backbone + 0.284483 C18:0 chain  (cytoplasm)
   Note: pseudo-reaction part of the SLIMEr formalism (PR #112); units in mg/gDWh

116. sphinganine 1-phosphate [endoplasmic reticulum] SLIME rxn (r_4079)
   sphinganine 1-phosphate → 0.380485 long-chain base phosphate backbone + 0.284483 C18:0 chain  (cytoplasm)
   Note: pseudo-reaction part of the SLIMEr formalism (PR #112); units in mg/gDWh

117. phosphatidate (1-16:0, 2-16:1) [endoplasmic reticulum membrane] SLIME rxn (r_4080)
   phosphatidate (1-16:0, 2-16:1) → 0.64487 phosphatidate backbone + 0.256429 C16:0 chain + 0.254413 C16:1 chain  (cytoplasm)
   Note: pseudo-reaction part of the SLIMEr formalism (PR #112); units in mg/gDWh

118. phosphatidate (1-16:0, 2-18:1) [endoplasmic reticulum membrane] SLIME rxn (r_4081)
   phosphatidate (1-16:0, 2-18:1) → 0.67494 phosphatidate backbone + 0.256429 C16:0 chain + 0.282467 C18:1 chain  (cytoplasm)
   Note: pseudo-reaction part of the SLIMEr formalism (PR #112); units in mg/gDWh

119. phosphatidate (1-16:1, 2-16:1) [endoplasmic reticulum membrane] SLIME rxn (r_4082)
   phosphatidate (1-16:1, 2-16:1) → 0.64487 phosphatidate backbone + 0.508826 C16:1 chain  (cytoplasm)
   Note: pseudo-reaction part of the SLIMEr formalism (PR #112); units in mg/gDWh

120. phosphatidate (1-16:1, 2-18:1) [endoplasmic reticulum membrane] SLIME rxn (r_4083)
   phosphatidate (1-16:1, 2-18:1) → 0.672924 phosphatidate backbone + 0.254413 C16:1 chain + 0.282467 C18:1 chain  (cytoplasm)
   Note: pseudo-reaction part of the SLIMEr formalism (PR #112); units in mg/gDWh

121. phosphatidate (1-18:0, 2-16:1) [endoplasmic reticulum membrane] SLIME rxn (r_4084)
   phosphatidate (1-18:0, 2-16:1) → 0.67494 phosphatidate backbone + 0.254413 C16:1 chain + 0.284483 C18:0 chain  (cytoplasm)
   Note: pseudo-reaction part of the SLIMEr formalism (PR #112); units in mg/gDWh

122. phosphatidate (1-18:0, 2-18:1) [endoplasmic reticulum membrane] SLIME rxn (r_4085)
   phosphatidate (1-18:0, 2-18:1) → 0.702993 phosphatidate backbone + 0.284483 C18:0 chain + 0.282467 C18:1 chain  (cytoplasm)
   Note: pseudo-reaction part of the SLIMEr formalism (PR #112); units in mg/gDWh

123. phosphatidate (1-18:1, 2-16:1) [endoplasmic reticulum membrane] SLIME rxn (r_4086)
   phosphatidate (1-18:1, 2-16:1) → 0.672924 phosphatidate backbone + 0.254413 C16:1 chain + 0.282467 C18:1 chain  (cytoplasm)
   Note: pseudo-reaction part of the SLIMEr formalism (PR #112); units in mg/gDWh

124. phosphatidate (1-18:1, 2-18:1) [endoplasmic reticulum membrane] SLIME rxn (r_4087)
   phosphatidate (1-18:1, 2-18:1) → 0.700978 phosphatidate backbone + 0.564934 C18:1 chain  (cytoplasm)
   Note: pseudo-reaction part of the SLIMEr formalism (PR #112); units in mg/gDWh

125. diglyceride (1-16:0, 2-16:1) [endoplasmic reticulum membrane] SLIME rxn (r_4088)
   diglyceride (1-16:0, 2-16:1) → 0.568922 diglyceride backbone + 0.256429 C16:0 chain + 0.254413 C16:1 chain  (cytoplasm)
   Note: pseudo-reaction part of the SLIMEr formalism (PR #112); units in mg/gDWh

126. diglyceride (1-16:0, 2-18:1) [endoplasmic reticulum membrane] SLIME rxn (r_4089)
   diglyceride (1-16:0, 2-18:1) → 0.59496 diglyceride backbone + 0.256429 C16:0 chain + 0.282467 C18:1 chain  (cytoplasm)
   Note: pseudo-reaction part of the SLIMEr formalism (PR #112); units in mg/gDWh

127. diglyceride (1-16:1, 2-16:1) [endoplasmic reticulum membrane] SLIME rxn (r_4090)
   diglyceride (1-16:1, 2-16:1) → 0.56489 diglyceride backbone + 0.508826 C16:1 chain  (cytoplasm)
   Note: pseudo-reaction part of the SLIMEr formalism (PR #112); units in mg/gDWh

128. diglyceride (1-16:1, 2-18:1) [endoplasmic reticulum membrane] SLIME rxn (r_4091)
   diglyceride (1-16:1, 2-18:1) → 0.592944 diglyceride backbone + 0.254413 C16:1 chain + 0.282467 C18:1 chain  (cytoplasm)
   Note: pseudo-reaction part of the SLIMEr formalism (PR #112); units in mg/gDWh

129. diglyceride (1-18:0, 2-16:1) [endoplasmic reticulum membrane] SLIME rxn (r_4092)
   diglyceride (1-18:0, 2-16:1) → 0.59496 diglyceride backbone + 0.254413 C16:1 chain + 0.284483 C18:0 chain  (cytoplasm)
   Note: pseudo-reaction part of the SLIMEr formalism (PR #112); units in mg/gDWh

130. diglyceride (1-18:0, 2-18:1) [endoplasmic reticulum membrane] SLIME rxn (r_4093)
   diglyceride (1-18:0, 2-18:1) → 0.623014 diglyceride backbone + 0.284483 C18:0 chain + 0.282467 C18:1 chain  (cytoplasm)
   Note: pseudo-reaction part of the SLIMEr formalism (PR #112); units in mg/gDWh

131. diglyceride (1-18:1, 2-16:1) [endoplasmic reticulum membrane] SLIME rxn (r_4094)
   diglyceride (1-18:1, 2-16:1) → 0.592944 diglyceride backbone + 0.254413 C16:1 chain + 0.282467 C18:1 chain  (cytoplasm)
   Note: pseudo-reaction part of the SLIMEr formalism (PR #112); units in mg/gDWh

132. diglyceride (1-18:1, 2-18:1) [endoplasmic reticulum membrane] SLIME rxn (r_4095)
   diglyceride (1-18:1, 2-18:1) → 0.620998 diglyceride backbone + 0.564934 C18:1 chain  (cytoplasm)
   Note: pseudo-reaction part of the SLIMEr formalism (PR #112); units in mg/gDWh

133. sn-2-acyl-1-lysophosphatidylinositol (16:1) [endoplasmic reticulum membrane] SLIME rxn (r_4096)
   sn-2-acyl-1-lysophosphatidylinositol (16:1) → 0.564567 sn-2-acyl-1-lysophosphatidylinositol backbone + 0.254413 C16:1 chain  (cytoplasm)
   Note: pseudo-reaction part of the SLIMEr formalism (PR #112); units in mg/gDWh

134. sn-2-acyl-1-lysophosphatidylinositol (18:1) [endoplasmic reticulum membrane] SLIME rxn (r_4097)
   sn-2-acyl-1-lysophosphatidylinositol (18:1) → 0.592621 sn-2-acyl-1-lysophosphatidylinositol backbone + 0.282467 C18:1 chain  (cytoplasm)
   Note: pseudo-reaction part of the SLIMEr formalism (PR #112); units in mg/gDWh

135. phosphatidylglycerol (1-16:0, 2-16:1) [mitochondrial membrane] SLIME rxn (r_4098)
   phosphatidylglycerol (1-16:0, 2-16:1) → 0.720965 phosphatidylglycerol backbone + 0.256429 C16:0 chain + 0.254413 C16:1 chain  (cytoplasm)
   Note: pseudo-reaction part of the SLIMEr formalism (PR #112); units in mg/gDWh

136. phosphatidylglycerol (1-16:1, 2-16:1) [mitochondrial membrane] SLIME rxn (r_4099)
   phosphatidylglycerol (1-16:1, 2-16:1) → 0.71895 phosphatidylglycerol backbone + 0.508826 C16:1 chain  (cytoplasm)
   Note: pseudo-reaction part of the SLIMEr formalism (PR #112); units in mg/gDWh

137. phosphatidylglycerol (1-18:0, 2-16:1) [mitochondrial membrane] SLIME rxn (r_4100)
   phosphatidylglycerol (1-18:0, 2-16:1) → 0.749019 phosphatidylglycerol backbone + 0.254413 C16:1 chain + 0.284483 C18:0 chain  (cytoplasm)
   Note: pseudo-reaction part of the SLIMEr formalism (PR #112); units in mg/gDWh

138. phosphatidylglycerol (1-18:1, 2-16:1) [mitochondrial membrane] SLIME rxn (r_4101)
   phosphatidylglycerol (1-18:1, 2-16:1) → 0.747003 phosphatidylglycerol backbone + 0.254413 C16:1 chain + 0.282467 C18:1 chain  (cytoplasm)
   Note: pseudo-reaction part of the SLIMEr formalism (PR #112); units in mg/gDWh

139. phosphatidylglycerol (1-16:0, 2-18:1) [mitochondrial membrane] SLIME rxn (r_4102)
   phosphatidylglycerol (1-16:0, 2-18:1) → 0.749019 phosphatidylglycerol backbone + 0.256429 C16:0 chain + 0.282467 C18:1 chain  (cytoplasm)
   Note: pseudo-reaction part of the SLIMEr formalism (PR #112); units in mg/gDWh

140. phosphatidylglycerol (1-16:1, 2-18:1) [mitochondrial membrane] SLIME rxn (r_4103)
   phosphatidylglycerol (1-16:1, 2-18:1) → 0.747003 phosphatidylglycerol backbone + 0.254413 C16:1 chain + 0.282467 C18:1 chain  (cytoplasm)
   Note: pseudo-reaction part of the SLIMEr formalism (PR #112); units in mg/gDWh

141. cardiolipin (1-16:0, 2-16:1, 3-16:0, 4-16:1) [mitochondrial membrane] SLIME rxn (r_4104)
   cardiolipin (1-16:0, 2-16:1, 3-16:0, 4-16:1) → 1.35185 cardiolipin backbone + 0.512858 C16:0 chain + 0.508826 C16:1 chain  (cytoplasm)
   Note: pseudo-reaction part of the SLIMEr formalism (PR #112); units in mg/gDWh

142. cardiolipin (1-16:0, 2-16:1, 3-16:1, 4-16:1) [mitochondrial membrane] SLIME rxn (r_4105)
   cardiolipin (1-16:0, 2-16:1, 3-16:1, 4-16:1) → 1.34782 cardiolipin backbone + 0.256429 C16:0 chain + 0.763239 C16:1 chain  (cytoplasm)
   Note: pseudo-reaction part of the SLIMEr formalism (PR #112); units in mg/gDWh

143. cardiolipin (1-16:0, 2-16:1, 3-18:0, 4-16:1) [mitochondrial membrane] SLIME rxn (r_4106)
   cardiolipin (1-16:0, 2-16:1, 3-18:0, 4-16:1) → 1.37991 cardiolipin backbone + 0.256429 C16:0 chain + 0.508826 C16:1 chain + 0.284483 C18:0 chain  (cytoplasm)
   Note: pseudo-reaction part of the SLIMEr formalism (PR #112); units in mg/gDWh

144. cardiolipin (1-16:0, 2-16:1, 3-18:1, 4-16:1) [mitochondrial membrane] SLIME rxn (r_4107)
   cardiolipin (1-16:0, 2-16:1, 3-18:1, 4-16:1) → 1.37587 cardiolipin backbone + 0.256429 C16:0 chain + 0.508826 C16:1 chain + 0.282467 C18:1 chain  (cytoplasm)
   Note: pseudo-reaction part of the SLIMEr formalism (PR #112); units in mg/gDWh

145. cardiolipin (1-16:0, 2-16:1, 3-16:0, 4-18:1) [mitochondrial membrane] SLIME rxn (r_4108)
   cardiolipin (1-16:0, 2-16:1, 3-16:0, 4-18:1) → 1.37991 cardiolipin backbone + 0.512858 C16:0 chain + 0.254413 C16:1 chain + 0.282467 C18:1 chain  (cytoplasm)
   Note: pseudo-reaction part of the SLIMEr formalism (PR #112); units in mg/gDWh

146. cardiolipin (1-16:0, 2-16:1, 3-16:1, 4-18:1) [mitochondrial membrane] SLIME rxn (r_4109)
   cardiolipin (1-16:0, 2-16:1, 3-16:1, 4-18:1) → 1.37587 cardiolipin backbone + 0.256429 C16:0 chain + 0.508826 C16:1 chain + 0.282467 C18:1 chain  (cytoplasm)
   Note: pseudo-reaction part of the SLIMEr formalism (PR #112); units in mg/gDWh

147. cardiolipin (1-16:1, 2-16:1, 3-16:0, 4-16:1) [mitochondrial membrane] SLIME rxn (r_4110)
   cardiolipin (1-16:1, 2-16:1, 3-16:0, 4-16:1) → 1.34984 cardiolipin backbone + 0.256429 C16:0 chain + 0.763239 C16:1 chain  (cytoplasm)
   Note: pseudo-reaction part of the SLIMEr formalism (PR #112); units in mg/gDWh

148. cardiolipin (1-16:1, 2-16:1, 3-16:1, 4-16:1) [mitochondrial membrane] SLIME rxn (r_4111)
   cardiolipin (1-16:1, 2-16:1, 3-16:1, 4-16:1) → 1.3458 cardiolipin backbone + 1.01765 C16:1 chain  (cytoplasm)
   Note: pseudo-reaction part of the SLIMEr formalism (PR #112); units in mg/gDWh

149. cardiolipin (1-16:1, 2-16:1, 3-18:0, 4-16:1) [mitochondrial membrane] SLIME rxn (r_4112)
   cardiolipin (1-16:1, 2-16:1, 3-18:0, 4-16:1) → 1.37789 cardiolipin backbone + 0.763239 C16:1 chain + 0.284483 C18:0 chain  (cytoplasm)
   Note: pseudo-reaction part of the SLIMEr formalism (PR #112); units in mg/gDWh

150. cardiolipin (1-16:1, 2-16:1, 3-18:1, 4-16:1) [mitochondrial membrane] SLIME rxn (r_4113)
   cardiolipin (1-16:1, 2-16:1, 3-18:1, 4-16:1) → 1.37386 cardiolipin backbone + 0.763239 C16:1 chain + 0.282467 C18:1 chain  (cytoplasm)
   Note: pseudo-reaction part of the SLIMEr formalism (PR #112); units in mg/gDWh

151. cardiolipin (1-16:1, 2-16:1, 3-16:0, 4-18:1) [mitochondrial membrane] SLIME rxn (r_4114)
   cardiolipin (1-16:1, 2-16:1, 3-16:0, 4-18:1) → 1.37789 cardiolipin backbone + 0.256429 C16:0 chain + 0.508826 C16:1 chain + 0.282467 C18:1 chain  (cytoplasm)
   Note: pseudo-reaction part of the SLIMEr formalism (PR #112); units in mg/gDWh

152. cardiolipin (1-16:1, 2-16:1, 3-16:1, 4-18:1) [mitochondrial membrane] SLIME rxn (r_4115)
   cardiolipin (1-16:1, 2-16:1, 3-16:1, 4-18:1) → 1.37386 cardiolipin backbone + 0.763239 C16:1 chain + 0.282467 C18:1 chain  (cytoplasm)
   Note: pseudo-reaction part of the SLIMEr formalism (PR #112); units in mg/gDWh

153. cardiolipin (1-18:0, 2-16:1, 3-16:0, 4-16:1) [mitochondrial membrane] SLIME rxn (r_4116)
   cardiolipin (1-18:0, 2-16:1, 3-16:0, 4-16:1) → 1.37991 cardiolipin backbone + 0.256429 C16:0 chain + 0.508826 C16:1 chain + 0.284483 C18:0 chain  (cytoplasm)
   Note: pseudo-reaction part of the SLIMEr formalism (PR #112); units in mg/gDWh

154. cardiolipin (1-18:0, 2-16:1, 3-16:1, 4-16:1) [mitochondrial membrane] SLIME rxn (r_4117)
   cardiolipin (1-18:0, 2-16:1, 3-16:1, 4-16:1) → 1.37587 cardiolipin backbone + 0.763239 C16:1 chain + 0.284483 C18:0 chain  (cytoplasm)
   Note: pseudo-reaction part of the SLIMEr formalism (PR #112); units in mg/gDWh

155. cardiolipin (1-18:0, 2-16:1, 3-18:0, 4-16:1) [mitochondrial membrane] SLIME rxn (r_4118)
   cardiolipin (1-18:0, 2-16:1, 3-18:0, 4-16:1) → 1.40796 cardiolipin backbone + 0.508826 C16:1 chain + 0.568965 C18:0 chain  (cytoplasm)
   Note: pseudo-reaction part of the SLIMEr formalism (PR #112); units in mg/gDWh

156. cardiolipin (1-18:0, 2-16:1, 3-18:1, 4-16:1) [mitochondrial membrane] SLIME rxn (r_4119)
   cardiolipin (1-18:0, 2-16:1, 3-18:1, 4-16:1) → 1.40393 cardiolipin backbone + 0.508826 C16:1 chain + 0.284483 C18:0 chain + 0.282467 C18:1 chain  (cytoplasm)
   Note: pseudo-reaction part of the SLIMEr formalism (PR #112); units in mg/gDWh

157. cardiolipin (1-18:0, 2-16:1, 3-16:0, 4-18:1) [mitochondrial membrane] SLIME rxn (r_4120)
   cardiolipin (1-18:0, 2-16:1, 3-16:0, 4-18:1) → 1.40796 cardiolipin backbone + 0.256429 C16:0 chain + 0.254413 C16:1 chain + 0.284483 C18:0 chain + 0.282467 C18:1 chain  (cytoplasm)
   Note: pseudo-reaction part of the SLIMEr formalism (PR #112); units in mg/gDWh

158. cardiolipin (1-18:0, 2-16:1, 3-16:1, 4-18:1) [mitochondrial membrane] SLIME rxn (r_4121)
   cardiolipin (1-18:0, 2-16:1, 3-16:1, 4-18:1) → 1.40393 cardiolipin backbone + 0.508826 C16:1 chain + 0.284483 C18:0 chain + 0.282467 C18:1 chain  (cytoplasm)
   Note: pseudo-reaction part of the SLIMEr formalism (PR #112); units in mg/gDWh

159. cardiolipin (1-18:1, 2-16:1, 3-16:0, 4-16:1) [mitochondrial membrane] SLIME rxn (r_4122)
   cardiolipin (1-18:1, 2-16:1, 3-16:0, 4-16:1) → 1.37789 cardiolipin backbone + 0.256429 C16:0 chain + 0.508826 C16:1 chain + 0.282467 C18:1 chain  (cytoplasm)
   Note: pseudo-reaction part of the SLIMEr formalism (PR #112); units in mg/gDWh

160. cardiolipin (1-18:1, 2-16:1, 3-16:1, 4-16:1) [mitochondrial membrane] SLIME rxn (r_4123)
   cardiolipin (1-18:1, 2-16:1, 3-16:1, 4-16:1) → 1.37386 cardiolipin backbone + 0.763239 C16:1 chain + 0.282467 C18:1 chain  (cytoplasm)
   Note: pseudo-reaction part of the SLIMEr formalism (PR #112); units in mg/gDWh

161. cardiolipin (1-18:1, 2-16:1, 3-18:0, 4-16:1) [mitochondrial membrane] SLIME rxn (r_4124)
   cardiolipin (1-18:1, 2-16:1, 3-18:0, 4-16:1) → 1.40594 cardiolipin backbone + 0.508826 C16:1 chain + 0.284483 C18:0 chain + 0.282467 C18:1 chain  (cytoplasm)
   Note: pseudo-reaction part of the SLIMEr formalism (PR #112); units in mg/gDWh

162. cardiolipin (1-18:1, 2-16:1, 3-18:1, 4-16:1) [mitochondrial membrane] SLIME rxn (r_4125)
   cardiolipin (1-18:1, 2-16:1, 3-18:1, 4-16:1) → 1.40191 cardiolipin backbone + 0.508826 C16:1 chain + 0.564934 C18:1 chain  (cytoplasm)
   Note: pseudo-reaction part of the SLIMEr formalism (PR #112); units in mg/gDWh

163. cardiolipin (1-18:1, 2-16:1, 3-16:0, 4-18:1) [mitochondrial membrane] SLIME rxn (r_4126)
   cardiolipin (1-18:1, 2-16:1, 3-16:0, 4-18:1) → 1.40594 cardiolipin backbone + 0.256429 C16:0 chain + 0.254413 C16:1 chain + 0.564934 C18:1 chain  (cytoplasm)
   Note: pseudo-reaction part of the SLIMEr formalism (PR #112); units in mg/gDWh

164. cardiolipin (1-18:1, 2-16:1, 3-16:1, 4-18:1) [mitochondrial membrane] SLIME rxn (r_4127)
   cardiolipin (1-18:1, 2-16:1, 3-16:1, 4-18:1) → 1.40191 cardiolipin backbone + 0.508826 C16:1 chain + 0.564934 C18:1 chain  (cytoplasm)
   Note: pseudo-reaction part of the SLIMEr formalism (PR #112); units in mg/gDWh

165. cardiolipin (1-16:0, 2-18:1, 3-16:0, 4-16:1) [mitochondrial membrane] SLIME rxn (r_4128)
   cardiolipin (1-16:0, 2-18:1, 3-16:0, 4-16:1) → 1.37991 cardiolipin backbone + 0.512858 C16:0 chain + 0.254413 C16:1 chain + 0.282467 C18:1 chain  (cytoplasm)
   Note: pseudo-reaction part of the SLIMEr formalism (PR #112); units in mg/gDWh

166. cardiolipin (1-16:0, 2-18:1, 3-16:1, 4-16:1) [mitochondrial membrane] SLIME rxn (r_4129)
   cardiolipin (1-16:0, 2-18:1, 3-16:1, 4-16:1) → 1.37587 cardiolipin backbone + 0.256429 C16:0 chain + 0.508826 C16:1 chain + 0.282467 C18:1 chain  (cytoplasm)
   Note: pseudo-reaction part of the SLIMEr formalism (PR #112); units in mg/gDWh

167. cardiolipin (1-16:0, 2-18:1, 3-18:0, 4-16:1) [mitochondrial membrane] SLIME rxn (r_4130)
   cardiolipin (1-16:0, 2-18:1, 3-18:0, 4-16:1) → 1.40796 cardiolipin backbone + 0.256429 C16:0 chain + 0.254413 C16:1 chain + 0.284483 C18:0 chain + 0.282467 C18:1 chain  (cytoplasm)
   Note: pseudo-reaction part of the SLIMEr formalism (PR #112); units in mg/gDWh

168. cardiolipin (1-16:0, 2-18:1, 3-18:1, 4-16:1) [mitochondrial membrane] SLIME rxn (r_4131)
   cardiolipin (1-16:0, 2-18:1, 3-18:1, 4-16:1) → 1.40393 cardiolipin backbone + 0.256429 C16:0 chain + 0.254413 C16:1 chain + 0.564934 C18:1 chain  (cytoplasm)
   Note: pseudo-reaction part of the SLIMEr formalism (PR #112); units in mg/gDWh

169. cardiolipin (1-16:0, 2-18:1, 3-16:0, 4-18:1) [mitochondrial membrane] SLIME rxn (r_4132)
   cardiolipin (1-16:0, 2-18:1, 3-16:0, 4-18:1) → 1.40796 cardiolipin backbone + 0.512858 C16:0 chain + 0.564934 C18:1 chain  (cytoplasm)
   Note: pseudo-reaction part of the SLIMEr formalism (PR #112); units in mg/gDWh

170. cardiolipin (1-16:0, 2-18:1, 3-16:1, 4-18:1) [mitochondrial membrane] SLIME rxn (r_4133)
   cardiolipin (1-16:0, 2-18:1, 3-16:1, 4-18:1) → 1.40393 cardiolipin backbone + 0.256429 C16:0 chain + 0.254413 C16:1 chain + 0.564934 C18:1 chain  (cytoplasm)
   Note: pseudo-reaction part of the SLIMEr formalism (PR #112); units in mg/gDWh

171. cardiolipin (1-16:1, 2-18:1, 3-16:0, 4-16:1) [mitochondrial membrane] SLIME rxn (r_4134)
   cardiolipin (1-16:1, 2-18:1, 3-16:0, 4-16:1) → 1.37789 cardiolipin backbone + 0.256429 C16:0 chain + 0.508826 C16:1 chain + 0.282467 C18:1 chain  (cytoplasm)
   Note: pseudo-reaction part of the SLIMEr formalism (PR #112); units in mg/gDWh

172. cardiolipin (1-16:1, 2-18:1, 3-16:1, 4-16:1) [mitochondrial membrane] SLIME rxn (r_4135)
   cardiolipin (1-16:1, 2-18:1, 3-16:1, 4-16:1) → 1.37386 cardiolipin backbone + 0.763239 C16:1 chain + 0.282467 C18:1 chain  (cytoplasm)
   Note: pseudo-reaction part of the SLIMEr formalism (PR #112); units in mg/gDWh

173. cardiolipin (1-16:1, 2-18:1, 3-18:0, 4-16:1) [mitochondrial membrane] SLIME rxn (r_4136)
   cardiolipin (1-16:1, 2-18:1, 3-18:0, 4-16:1) → 1.40594 cardiolipin backbone + 0.508826 C16:1 chain + 0.284483 C18:0 chain + 0.282467 C18:1 chain  (cytoplasm)
   Note: pseudo-reaction part of the SLIMEr formalism (PR #112); units in mg/gDWh

174. cardiolipin (1-16:1, 2-18:1, 3-18:1, 4-16:1) [mitochondrial membrane] SLIME rxn (r_4137)
   cardiolipin (1-16:1, 2-18:1, 3-18:1, 4-16:1) → 1.40191 cardiolipin backbone + 0.508826 C16:1 chain + 0.564934 C18:1 chain  (cytoplasm)
   Note: pseudo-reaction part of the SLIMEr formalism (PR #112); units in mg/gDWh

175. cardiolipin (1-16:1, 2-18:1, 3-16:0, 4-18:1) [mitochondrial membrane] SLIME rxn (r_4138)
   cardiolipin (1-16:1, 2-18:1, 3-16:0, 4-18:1) → 1.40594 cardiolipin backbone + 0.256429 C16:0 chain + 0.254413 C16:1 chain + 0.564934 C18:1 chain  (cytoplasm)
   Note: pseudo-reaction part of the SLIMEr formalism (PR #112); units in mg/gDWh

176. cardiolipin (1-16:1, 2-18:1, 3-16:1, 4-18:1) [mitochondrial membrane] SLIME rxn (r_4139)
   cardiolipin (1-16:1, 2-18:1, 3-16:1, 4-18:1) → 1.40191 cardiolipin backbone + 0.508826 C16:1 chain + 0.564934 C18:1 chain  (cytoplasm)
   Note: pseudo-reaction part of the SLIMEr formalism (PR #112); units in mg/gDWh

177. cardiolipin (1-18:1, 2-18:1, 3-16:0, 4-16:1) [mitochondrial membrane] SLIME rxn (r_4140)
   cardiolipin (1-18:1, 2-18:1, 3-16:0, 4-16:1) → 1.40594 cardiolipin backbone + 0.256429 C16:0 chain + 0.254413 C16:1 chain + 0.564934 C18:1 chain  (cytoplasm)
   Note: pseudo-reaction part of the SLIMEr formalism (PR #112); units in mg/gDWh

178. cardiolipin (1-18:1, 2-18:1, 3-16:1, 4-16:1) [mitochondrial membrane] SLIME rxn (r_4141)
   cardiolipin (1-18:1, 2-18:1, 3-16:1, 4-16:1) → 1.40191 cardiolipin backbone + 0.508826 C16:1 chain + 0.564934 C18:1 chain  (cytoplasm)
   Note: pseudo-reaction part of the SLIMEr formalism (PR #112); units in mg/gDWh

179. cardiolipin (1-18:1, 2-18:1, 3-18:0, 4-16:1) [mitochondrial membrane] SLIME rxn (r_4142)
   cardiolipin (1-18:1, 2-18:1, 3-18:0, 4-16:1) → 1.434 cardiolipin backbone + 0.254413 C16:1 chain + 0.284483 C18:0 chain + 0.564934 C18:1 chain  (cytoplasm)
   Note: pseudo-reaction part of the SLIMEr formalism (PR #112); units in mg/gDWh

180. cardiolipin (1-18:1, 2-18:1, 3-18:1, 4-16:1) [mitochondrial membrane] SLIME rxn (r_4143)
   cardiolipin (1-18:1, 2-18:1, 3-18:1, 4-16:1) → 1.42997 cardiolipin backbone + 0.254413 C16:1 chain + 0.8474 C18:1 chain  (cytoplasm)
   Note: pseudo-reaction part of the SLIMEr formalism (PR #112); units in mg/gDWh

181. cardiolipin (1-18:1, 2-18:1, 3-16:0, 4-18:1) [mitochondrial membrane] SLIME rxn (r_4144)
   cardiolipin (1-18:1, 2-18:1, 3-16:0, 4-18:1) → 1.434 cardiolipin backbone + 0.256429 C16:0 chain + 0.8474 C18:1 chain  (cytoplasm)
   Note: pseudo-reaction part of the SLIMEr formalism (PR #112); units in mg/gDWh

182. cardiolipin (1-18:1, 2-18:1, 3-16:1, 4-18:1) [mitochondrial membrane] SLIME rxn (r_4145)
   cardiolipin (1-18:1, 2-18:1, 3-16:1, 4-18:1) → 1.42997 cardiolipin backbone + 0.254413 C16:1 chain + 0.8474 C18:1 chain  (cytoplasm)
   Note: pseudo-reaction part of the SLIMEr formalism (PR #112); units in mg/gDWh

183. cardiolipin (1-16:0, 2-16:1, 3-18:1, 4-18:1) [mitochondrial membrane] SLIME rxn (r_4146)
   cardiolipin (1-16:0, 2-16:1, 3-18:1, 4-18:1) → 1.40393 cardiolipin backbone + 0.256429 C16:0 chain + 0.254413 C16:1 chain + 0.564934 C18:1 chain  (cytoplasm)
   Note: pseudo-reaction part of the SLIMEr formalism (PR #112); units in mg/gDWh

184. cardiolipin (1-16:1, 2-16:1, 3-18:1, 4-18:1) [mitochondrial membrane] SLIME rxn (r_4147)
   cardiolipin (1-16:1, 2-16:1, 3-18:1, 4-18:1) → 1.40191 cardiolipin backbone + 0.508826 C16:1 chain + 0.564934 C18:1 chain  (cytoplasm)
   Note: pseudo-reaction part of the SLIMEr formalism (PR #112); units in mg/gDWh

185. cardiolipin (1-18:0, 2-16:1, 3-18:1, 4-18:1) [mitochondrial membrane] SLIME rxn (r_4148)
   cardiolipin (1-18:0, 2-16:1, 3-18:1, 4-18:1) → 1.43198 cardiolipin backbone + 0.254413 C16:1 chain + 0.284483 C18:0 chain + 0.564934 C18:1 chain  (cytoplasm)
   Note: pseudo-reaction part of the SLIMEr formalism (PR #112); units in mg/gDWh

186. cardiolipin (1-18:1, 2-16:1, 3-18:1, 4-18:1) [mitochondrial membrane] SLIME rxn (r_4149)
   cardiolipin (1-18:1, 2-16:1, 3-18:1, 4-18:1) → 1.42997 cardiolipin backbone + 0.254413 C16:1 chain + 0.8474 C18:1 chain  (cytoplasm)
   Note: pseudo-reaction part of the SLIMEr formalism (PR #112); units in mg/gDWh

187. cardiolipin (1-16:0, 2-18:1, 3-18:1, 4-18:1) [mitochondrial membrane] SLIME rxn (r_4150)
   cardiolipin (1-16:0, 2-18:1, 3-18:1, 4-18:1) → 1.43198 cardiolipin backbone + 0.256429 C16:0 chain + 0.8474 C18:1 chain  (cytoplasm)
   Note: pseudo-reaction part of the SLIMEr formalism (PR #112); units in mg/gDWh

188. cardiolipin (1-16:1, 2-18:1, 3-18:1, 4-18:1) [mitochondrial membrane] SLIME rxn (r_4151)
   cardiolipin (1-16:1, 2-18:1, 3-18:1, 4-18:1) → 1.42997 cardiolipin backbone + 0.254413 C16:1 chain + 0.8474 C18:1 chain  (cytoplasm)
   Note: pseudo-reaction part of the SLIMEr formalism (PR #112); units in mg/gDWh